Purine metabolism in Corynebacterium kroppenstedtii
Subsystem of 2828363.26 (emmamglass/ProbioticsAndWomensHealth), a genome-scale metabolic model of Corynebacterium kroppenstedtii. It holds 75 reactions and 80 genes.
The model file names no subsystems; reactions are grouped by the subsystem or pathway that their identifiers have in BiGG, VMH, KEGG or MetaCyc, so a group may be only a fragment of its pathway.
Gene identifiers with a prefix, such as ckp:ckrop_1039, appear to be sequence matches in KEGG and can belong to other species.

reaction | equation | compartment | EC | gene rule | PMID
rxn35431_c: APS:ATP adenylyltransferase | ATP + APS -> Sulfate + H+ + AppppA | cytosol | 2.7.7.53 | ckp:ckrop_1039 or aym:YM304_19730 | -
rxn00133_c: P1,P4-Bis(5'-Adenosyl)-Tetraphosphate Adenylohydrolase | H2O + AppppA <-> ATP + AMP + H+ | cytosol | 3.6.1.17, 3.6.1.61 | tne:Tneu_1020 or tth:TT_C1859 | -
rxn35428_c: ADP:ATP adenylyltransferase | ADP + ATP -> Phosphate + H+ + AppppA | cytosol | 2.7.7.53 | ckp:ckrop_1039 or aym:YM304_19730 | -
rxn38233_c: 3.6.4.9-RXN | H2O + ATP -> ADP + Phosphate + H+ | cytosol | 3.6.1.15, 3.6.1.3, 3.6.1.5 | agm:DCE93_05235 or lfp:Y981_01885 or msv:Mesil_0133 or ere:EUBREC_0615 or ckp:ckrop_2048 or aaxa:NCTC10138_00241 | -
rxn35442_c: GTP:pyruvate 2-O-phosphotransferase | GDP + Phosphoenolpyruvate + H+ <-> Pyruvate + GTP | cytosol | 2.7.1.40 | ckp:ckrop_0112 or ckp:ckrop_0799 | -
rxn35430_c: dATP:pyruvate O2-phosphotransferase | dGDP + Phosphoenolpyruvate + H+ <-> dGTP + Pyruvate | cytosol | 2.7.1.40 | ckp:ckrop_0112 or ckp:ckrop_0799 | -
rxn35439_c: dATP:pyruvate 2-O-phosphotransferase | dADP + Phosphoenolpyruvate + H+ <-> dATP + Pyruvate | cytosol | 2.7.1.40 | ckp:ckrop_0112 or ckp:ckrop_0799 | -
rxn31847_c: Dadp Phosphotransferase | ATP + dADP <-> ADP + dATP | cytosol | 2.7.4.6 | ckp:ckrop_1362 | -
rxn32974_c: 2'-Deoxyguanosine 5'-triphosphate diphosphohydrolase | H2O + dGTP -> dGMP + PPi + 2 H+ | cytosol | 3.6.1.-, 3.6.1.19 | ckp:ckrop_1399 or cst:CLOST_0588 or cgy:CGLY_05115 | -
rxn32939_c: Dgmp Phosphotransferase | ATP + H+ + dGMP <-> ADP + dGDP | cytosol | 2.7.4.12, 2.7.4.8 | pvn:A7sIIA15_03470 or ckp:ckrop_0987 | -
rxn30429_c: 2'-Deoxyguanosine 5'-diphosphate:oxidized-thioredoxin | GDP + trdrd <-> H2O + dGDP + trdox | cytosol | 1.17.4.1 | jpo:G7058_09485 or mkr:MKOR_38700 or ckp:ckrop_0016 or oat:OAN307_c37770 or ckp:ckrop_1411 or pal:PA0056 or ckp:ckrop_1409 | -
rxn33383_c: Dgdp Phosphotransferase | ATP + dGDP <-> ADP + dGTP | cytosol | 2.7.4.6 | ckp:ckrop_1362 | -
rxn01352_c: dGTP triphosphohydrolase | H2O + dGTP <-> Triphosphate + Deoxyguanosine + H+ | cytosol | 3.1.5.1 | ckp:ckrop_0662 | -
rxn30428_c: 2'-Deoxyadenosine 5'-diphosphate:oxidized-thioredoxin | ADP + trdrd <-> H2O + dADP + trdox | cytosol | 1.17.4.1 | jpo:G7058_09485 or mkr:MKOR_38700 or ckp:ckrop_0016 or oat:OAN307_c37770 or ckp:ckrop_1411 or pal:PA0056 or ckp:ckrop_1409 | -
rxn32473_c: Atp:Damp Phosphotransferase | ATP + H+ + dAMP <-> ADP + dADP | cytosol | 2.7.4.11, 2.7.4.3 | ckp:ckrop_1789 | -
rxn32378_c: 2'-Deoxyguanosine 5'-monophosphate phosphohydrolase | H2O + dGMP -> Deoxyguanosine + Phosphate | cytosol | 3.1.3.5 | scya:EJ357_42125 or bana:BARAN1_0251 or bln:Blon_2163 | -
rxn33568_c: GTP diphosphohydrolase (diphosphate-forming) | H2O + GTP -> PPi + 2 H+ + GMP | cytosol | 3.6.1.19, 3.6.1.8 | ckp:ckrop_1399 or cst:CLOST_0588 or cgy:CGLY_05115 | -
rxn32176_c: Guanylate Kinase | ATP + H+ + GMP <-> ADP + GDP | cytosol | 2.7.4.8 | pvn:A7sIIA15_03470 or ckp:ckrop_0987 | -
rxn30908_c: 5'-AMP nucleotidase | H2O + GMP <-> Guanosine + Phosphate | cytosol | 3.1.3.5 | scya:EJ357_42125 or bana:BARAN1_0251 or bln:Blon_2163 | -
rxn15229_c: Guanosine ribohydrolase | H2O + Guanosine <-> Guanine + beta-D-Ribofuranose | cytosol | 3.2.2.1 | ckp:ckrop_1727 | -
rxn32386_c: Diphosphate 5-Phospho-Alpha-D-Ribosyltransferase | Guanine + PRPP -> PPi + H+ + GMP | cytosol | 2.4.2.22, 2.4.2.7, 2.4.2.8 | ckp:ckrop_1652 or ckp:ckrop_1024 or nsa:Nitsa_1701 or syf:Synpcc7942_2454 | -
rxn01446_c: Deoxyguanosine:orthophosphate ribosyltransferase | deoxyribose-1-phosphate + Guanine -> Phosphate + Deoxyguanosine | cytosol | 2.4.2.1, 2.4.2.4 | ckp:ckrop_0402 | -
rxn30189_c: Purine Nucleoside Phosphorylase | Guanine + Ribose 1-phosphate -> Phosphate + Guanosine | cytosol | 2.4.2.1, 2.4.2.15 | ckp:ckrop_0402 | -
rxn37600_c: Inosinase | H2O + Inosine <-> HYXN + beta-D-Ribofuranose | cytosol | 3.2.2.1, 3.2.2.2 | ckp:ckrop_1727 | -
rxn32969_c: Hypoxanthine Phosphoribosyltransferase | HYXN + PRPP -> PPi + H+ + IMP | cytosol | 2.4.2.8 | ckp:ckrop_1652 | -
rxn30907_c: 5'-AMP nucleotidase | H2O + IMP <-> Inosine + Phosphate | cytosol | 3.1.3.5, 3.1.3.99 | scya:EJ357_42125 or bana:BARAN1_0251 or bln:Blon_2163 | -
rxn31942_c: Adenosine Deaminase | H2O + H+ + Adenosine <-> NH3 + Inosine | cytosol | 3.5.4.4 | ckp:ckrop_1555 | -
rxn27686_c: ADENYLOSUCCINATE-SYNTHASE-RXN | GTP + L-Aspartate + IMP -> Adenylosuccinate + Phosphate + GDP + 2 H+ | cytosol | 6.3.4.4 | ckp:ckrop_1734 | -
rxn27708_c: 6-N-(1,2-dicarboxyethyl)AMP AMP-lyase | Adenylosuccinate <-> AMP + Fumarate | cytosol | 4.3.2.2 | ckp:ckrop_0367 | -
rxn35698_c: 6-N-(1,2-Dicarboxyethyl)Amp Amp-Lyase | SAICAR <-> Fumarate + AICAR | cytosol | 4.3.2.2 | ckp:ckrop_0367 | -
rxn27692_c: 10-Formyltetrahydrofolate:5'-phosphoribosyl-5-amino-4- | 10-Formyltetrahydrofolate + AICAR <-> FAICAR + Tetrahydrofolate | cytosol | 2.1.2.3 | ckp:ckrop_0475 | -
rxn32750_c: Phosphoribosylglycinamide Formyltransferase | 10-Formyltetrahydrofolate + GAR <-> H+ + Tetrahydrofolate + N-Formyl-GAR | cytosol | 2.1.2.2 | ckp:ckrop_0474 or ckp:ckrop_1721 | -
rxn32174_c: Phosphoribosylformylglycinamidine Synthase | H2O + ATP + L-Glutamine + N-Formyl-GAR -> ADP + Phosphate + L-Glutamate + H+ + 5'-Phosphoribosylformylglycinamidine | cytosol | 6.3.5.3 | opr:Ocepr_0685 | -
rxn32851_c: Phosphoribosylformylglycinamidine Cyclo-Ligase | 5'-Phosphoribosylformylglycinamidine + ATP <-> ADP + Phosphate + H+ + AIR | cytosol | 6.3.3.1 | kbs:EPA93_31380 or ckp:ckrop_0385 | -
rxn05114_c: 5-Amino-1-(5-Phospho-D-Ribosyl)Imidazole:Carbon-Dioxide Ligase (Adp-Forming) | H2CO3 + AIR + ATP -> 5-phosphoribosyl-5-carboxyaminoimidazole + ADP + Phosphate + 2 H+ | cytosol | 6.3.4.18 | ckp:ckrop_1526 | -
rxn30710_c: IMP 1,2-hydrolase (decyclizing) | FAICAR -> H2O + IMP | cytosol | 2.1.2.3, 3.5.4.10 | ckp:ckrop_0475 | -
rxn27944_c: IMP dehydrogenase | H2O + NAD + IMP <-> NADH + H+ + XMP | cytosol | 1.1.1.205 | ckp:ckrop_0322 or ckp:ckrop_0196 or ckp:ckrop_0323 | -
rxn27919_c: Gmp Synthetase | ATP + NH3 + XMP -> PPi + AMP + 3 H+ + GMP | cytosol | 6.3.4.1, 6.3.5.2 | ckp:ckrop_1395 or ckp:ckrop_0942 or ckp:ckrop_0324 | -
rxn38134_c: GMP synthase | H2O + ATP + L-Glutamine + XMP -> PPi + AMP + L-Glutamate + 3 H+ + GMP | cytosol | 6.3.5.2 | ckp:ckrop_1395 or ckp:ckrop_0942 or ckp:ckrop_0324 | -
rxn33762_c: Xanthosine 5'-Phosphate Phosphohydrolase | H2O + XMP -> Xanthosine + Phosphate | cytosol | 3.1.3.5 | scya:EJ357_42125 or bana:BARAN1_0251 or bln:Blon_2163 | -
rxn32246_c: RXN0-363 | H2O + Xanthosine <-> D-Ribose + XAN | cytosol | 3.2.2.1, 3.2.2.8 | ckp:ckrop_1727 | -
rxn33365_c: Xmp:Pyrophosphate Phosphoribosyltransferase | XAN + PRPP -> PPi + H+ + XMP | cytosol | 2.4.2.22, 2.4.2.8 | ckp:ckrop_1652 or nsa:Nitsa_1701 | -
rxn33382_c: Xanthosine:Orthophosphate Ribosyltransferase | XAN + Ribose 1-phosphate -> Phosphate + Xanthosine | cytosol | 2.4.2.-, 2.4.2.1 | ckp:ckrop_0402 | -
rxn01358_c: Inosine:Phosphate Alpha-D-Ribosyltransferase | HYXN + Ribose 1-phosphate -> Phosphate + Inosine | cytosol | 2.4.2.1, 2.4.2.15 | ckp:ckrop_0402 | -
rxn01985_c: Deoxyinosine:orthophosphate ribosyltransferase | HYXN + deoxyribose-1-phosphate -> Deoxyinosine + Phosphate | cytosol | 2.4.2.1, 2.4.2.4 | ckp:ckrop_0402 | -
rxn32204_c: Deoxyadenosine Aminohydrolase | H2O + H+ + Deoxyadenosine <-> NH3 + Deoxyinosine | cytosol | 3.5.4.4 | ckp:ckrop_1555 | -
rxn37586_c: N-Ribosyladenine Ribohydrolase | H2O + Adenosine <-> Adenine + beta-D-Ribofuranose | cytosol | 3.2.2.1, 3.2.2.7 | ckp:ckrop_1727 | -
rxn38024_c: ADENPRIBOSYLTRAN-RXN | PRPP + Adenine -> PPi + AMP + H+ | cytosol | 2.4.2.7, 2.4.2.8 | ckp:ckrop_1652 or ckp:ckrop_1024 or syf:Synpcc7942_2454 | -
rxn30188_c: Purine Nucleoside Phosphorylase | Phosphate + Adenosine <-> Adenine + Ribose 1-phosphate | cytosol | 2.4.2.1 | ckp:ckrop_0402 | -
rxn01859_c: Deoxyadenosine:orthophosphate ribosyltransferase | Adenine + deoxyribose-1-phosphate -> Phosphate + Deoxyadenosine | cytosol | 2.4.2.1 | ckp:ckrop_0402 | -
rxn05115_c: 5-carboxyamino-1-(5-phospho-D-ribosyl)imidazole carboxymutase | 5'-Phosphoribosyl-4-carboxy-5-aminoimidazole -> H+ + 5-phosphoribosyl-5-carboxyaminoimidazole | cytosol | 5.4.99.18 | ckp:ckrop_1525 | -
rxn31973_c: 5'-Nucleotidase | H2O + AMP -> Adenosine + Phosphate | cytosol | 3.1.3.5 | scya:EJ357_42125 or bana:BARAN1_0251 or bln:Blon_2163 | -
rxn33474_c: 2'-Deoxyadenosine 5'-monophosphate phosphohydrolase | dAMP + H2O -> Deoxyadenosine + Phosphate | cytosol | 3.1.3.5 | scya:EJ357_42125 or bana:BARAN1_0251 or bln:Blon_2163 | -
rxn33490_c: Sulfate Adenylyltransferase | PPi + APS -> ATP + Sulfate | cytosol | 2.7.7.4 | azz:DEW08_13305 or bbt:BBta_6984 or ckp:ckrop_1691 or pcay:FRD00_13355 or rpe:RPE_1761 or ckp:ckrop_1690 or alus:STSP2_00020 or brk:CWS35_01960 or sno:Snov_3279 | -
rxn27688_c: Adenylylsulfate Kinase | ATP + APS <-> ADP + 3-phosphoadenylylsulfate + H+ | cytosol | 2.7.1.25 | azz:DEW08_13305 or bbt:BBta_6984 or pcay:FRD00_13355 or rpe:RPE_1761 or alus:STSP2_00020 or brk:CWS35_01960 or sno:Snov_3279 | -
rxn35429_c: Adenylate Cyclase, Nucleus | ATP -> cAMP + PPi + H+ | cytosol | 4.6.1.1 | aba:Acid345_2395 or ckp:ckrop_1977 or arp:NIES39_E02730 or lep:Lepto7376_3510 or ter:Tery_3412 or lfs:HFV01_24045 or fre:Franean1_6440 or msl:Msil_1887 | -
rxn35443_c: Guanylate Cyclase, Nucleus | GTP -> cGMP + PPi + H+ | cytosol | 4.6.1.1, 4.6.1.2 | aba:Acid345_2395 or ckp:ckrop_1977 or arp:NIES39_E02730 or lep:Lepto7376_3510 or ter:Tery_3412 or lfs:HFV01_24045 or fre:Franean1_6440 or msl:Msil_1887 | -
rxn03039_c: 1-(5'-Phosphoribosyl)-5-Amino-4-Imidazolecarboxamide:Pyrophosphate Phosphoribosyltransferase | 5-Amino-4-imidazolecarboxyamide + PRPP -> AICAR + PPi + H+ | cytosol | 2.4.2.7 | ckp:ckrop_1024 or syf:Synpcc7942_2454 | -
rxn37546_c: Phosphoribosylaminoimidazole-Succinocarboxamide Synthetase | ATP + L-Aspartate + 5'-Phosphoribosyl-4-carboxy-5-aminoimidazole -> SAICAR + ADP + Phosphate + 2 H+ | cytosol | 6.3.2.6 | pra:PALO_01055 or ckp:ckrop_0369 | -
rxn28100_c: Glutamine Ribosylpyrophosphate 5-Phosphate Amidotransferase | H2O + L-Glutamine + PRPP -> 5-Phosphoribosylamine + PPi + L-Glutamate + H+ | cytosol | 2.4.2.14 | ckp:ckrop_0384 | -
rxn27916_c: Phosphoribosylglycinamide Synthetase | ATP + Glycine + 5-Phosphoribosylamine -> ADP + Phosphate + H+ + GAR | cytosol | 6.3.4.13 | ckp:ckrop_0365 | -
rxn33573_c: ATP:IDP phosphotransferase | ATP + IDP <-> ADP + ITP | cytosol | 2.7.4.6 | ckp:ckrop_1362 | -
rxn32148_c: Inosine 5'-triphosphate pyrophosphohydrolase | ITP + H2O -> IMP + PPi + 2 H+ | cytosol | 3.6.1.-, 3.6.1.19, 3.6.1.8 | ckp:ckrop_1399 or cst:CLOST_0588 or cgy:CGLY_05115 | -
rxn14393_c: ATP:ADP phosphatransferase | -> | several | - | ckp:ckrop_1362 | - Closed in the default model.
rxn33024_c: Gdp Phosphotransferase | ATP + GDP <-> ADP + GTP | cytosol | 2.7.4.6 | ckp:ckrop_1362 | -
rxn02517_c: Atp:Didp Phosphotransferase | dIDP + ATP <-> dITP + ADP | cytosol | 2.7.4.6 | ckp:ckrop_1362 | -
rxn02518_c: 2'-Deoxyinosine-5'-triphosphate pyrophosphohydrolase | dITP + H2O -> dIMP + PPi + 2 H+ | cytosol | 3.6.1.-, 3.6.1.19 | ckp:ckrop_1399 or cst:CLOST_0588 or cgy:CGLY_05115 | -
rxn27685_c: Adenylokinase | ATP + AMP + H+ <-> 2 ADP | cytosol | 2.7.4.3 | ckp:ckrop_1789 | -
rxn02020_c: P1,P4-Bis(5'-nucleosyl)-tetraphosphate nucleotidohydrolase | XppppX + H2O -> H+ + XMP + XTP | cytosol | 3.6.1.17 | tne:Tneu_1020 or tth:TT_C1859 | -
rxn01962_c: XTP pyrophosphohydrolase | XTP + H2O -> XMP + PPi + 2 H+ | cytosol | 3.6.1.-, 3.6.1.19, 3.6.1.66 | ckp:ckrop_1399 or cst:CLOST_0588 or cgy:CGLY_05115 | -
rxn32324_c: Bis(5'-Nucleosyl)-Tetraphosphatase (Asymmetrical) | GppppG + H2O -> GTP + H+ + GMP | cytosol | 3.6.1.17 | tne:Tneu_1020 or tth:TT_C1859 | -
rxn33193_c: Gtp Diphosphokinase | ATP + GTP <-> AMP + 2 H+ + Guanosine 5'-triphosphate,3'-diphosphate | cytosol | 2.7.6.5 | ckp:ckrop_1023 or artp:E5206_06395 | -
rxn33412_c: Guanosine-5'-Triphosphate,3'-Diphosphate Pyrophosphatase | Guanosine 5'-triphosphate,3'-diphosphate + H2O -> Guanosine 3',5'-bis(diphosphate) + Phosphate + H+ | cytosol | 3.6.1.11, 3.6.1.40 | ckp:ckrop_0553 or ckp:ckrop_1919 | -
rxn33062_c: Guanosine-3',5'-bis(diphosphate) 3'-pyrophosphohydrolase | H2O + Guanosine 3',5'-bis(diphosphate) -> PPi + GDP | cytosol | 3.1.7.2 | ckp:ckrop_1023 | -
rxn28560_c: Adp-Ribose Pyrophosphatase | ADPribose + H2O -> AMP + 2 H+ + ribose-5-phosphate | cytosol | 3.6.1.-, 3.6.1.13, 3.6.1.21 | ssyi:EKG83_40780 or dku:Desku_1218 | -